Cardiolipin Biosynthesis CL(a-13:0/i-19:0/i-21:0/i-19:0)[rac] (SMP0524286)

Organism: Mus musculus
Category: Metabolite Pathway / Metabolic

Summary
Cardiolipin (CL) is an important component of the inner mitochondrial membrane where it constitutes about 20% of the total lipid composition. It is essential for the optimal function of numerous enzymes that are involved in mitochondrial energy metabolism (Wikipedia). Cardiolipin biosynthesis occurs mainly in the mitochondria, but there also exists an alternative synthesis route for CDP-diacylglycerol that takes place in the endoplasmic reticulum. This second route may supplement this pathway. All membrane-localized enzymes are coloured dark green in the image. First, dihydroxyacetone phosphate (or glycerone phosphate) from glycolysis is used by the cytosolic enzyme glycerol-3-phosphate dehydrogenase [NAD(+)] to synthesize sn-glycerol 3-phosphate. Second, the mitochondrial outer membrane enzyme glycerol-3-phosphate acyltransferase esterifies an acyl-group to the sn-1 position of sn-glycerol 3-phosphate to form 1-acyl-sn-glycerol 3-phosphate (lysophosphatidic acid or LPA). Third, the enzyme 1-acyl-sn-glycerol-3-phosphate acyltransferase converts LPA into phosphatidic acid (PA or 1,2-diacyl-sn-glycerol 3-phosphate) by esterifying an acyl-group to the sn-2 position of the glycerol backbone. PA is then transferred to the inner mitochondrial membrane to continue cardiolipin synthesis. Fourth, magnesium-dependent phosphatidate cytidylyltransferase catalyzes the conversion of PA into CDP-diacylglycerol. Fifth, CDP-diacylglycerol--glycerol-3-phosphate 3-phosphatidyltransferase synthesizes phosphatidylglycerophosphate (PGP). Sixth, phosphatidylglycerophosphatase and protein-tyrosine phosphatase dephosphorylates PGP to form phosphatidylglycerol (PG). Last, cardiolipin synthase catalyzes the synthesis of cardiolipin by transferring a phosphatidyl group from a second CDP-diacylglycerol to PG. It requires a divalent metal cation cofactor.

Reactions among these elements
1. Dihydroxyacetone phosphate + NADH => Glycerol 3-phosphate + NAD; catalysed by Glycerol-3-phosphate dehydrogenase [NAD(+)], cytoplasmic (Gpd1)
2. Anteisotridecanoyl-CoA + Glycerol 3-phosphate => Coenzyme A + LysoPA(a-13:0/0:0); catalysed by Glycerol-3-phosphate acyltransferase
3. LysoPA(a-13:0/0:0) + Isononadecanoyl-CoA => PA(a-13:0/i-19:0) + Coenzyme A; catalysed by 1-Acyl-sn-glycerol-3-phosphate acyltransferase epsilon
4. Cytidine triphosphate + PA(a-13:0/i-19:0) => Pyrophosphate + CDP-DG(a-13:0/i-19:0); catalysed by Phosphatidate cytidylyltransferase 2
5. CDP-DG(a-13:0/i-19:0) + Glycerol 3-phosphate => PGP(a-13:0/i-19:0) + Cytidine monophosphate; catalysed by CDP-diacylglycerol--glycerol-3-phosphate 3-phosphatidyltransferase, mitochondrial

Proteins
Glycerol-3-phosphate dehydrogenase [NAD(+)], cytoplasmic (Gpd1, P13707); Glycerol-3-phosphate dehydrogenase [NAD(+)], cytoplasmic (Gpd1, Q5DTS5); 1-Acyl-sn-glycerol-3-phosphate acyltransferase epsilon (Agpat5, Q9D1E8); 1-acyl-sn-glycerol-3-phosphate acyltransferase epsilon (Agpat5, Q8CGN6); Phosphatidate cytidylyltransferase 2 (Cds2, Q99L43); Phosphatidate cytidylyltransferase 2 (Cds2, Q6NSU1); CDP-diacylglycerol--glycerol-3-phosphate 3-phosphatidyltransferase, mitochondrial (Pgs1, Q8BHF7); CDP-diacylglycerol--glycerol-3-phosphate 3-phosphatidyltransferase, mitochondrial (Pgs1, Q8R4R7); Phosphatidylglycerophosphatase and protein-tyrosine phosphatase 1 (Ptpmt1, Q66GT5); Phosphatidylglycerophosphatase and protein-tyrosine phosphatase 1 (Ptpmt1, Q9D622); Glycerol-3-phosphate acyltransferase; Cardiolipin synthase

Genes in the diagram
Gpam, Crls1

Metabolites
Anteisotridecanoyl-CoA; CDP-DG(a-13:0/i-19:0); CDP-DG(i-21:0/i-19:0); Coenzyme A; Cytidine monophosphate; Cytidine triphosphate; Dihydroxyacetone phosphate; Glycerol 3-phosphate; Hydrogen Ion; Isononadecanoyl-CoA; LysoPA(a-13:0/0:0); NAD; NADH; PA(a-13:0/i-19:0); PG(16:0/16:0); PGP(a-13:0/i-19:0); Phosphate; Pyrophosphate; Water

References
PMID 3027100, PMID 3755721, PMID 3015943, PMID 1721057, PMID 16682971, PMID 16141072